One subsystem of The Consensus Genome-Scale Metabolic Model of Yeast (hongzhonglu/digital_cell_course), a genome-scale metabolic model of Saccharomyces cerevisiae S288C: 18 reactions and 31 genes.

reaction | equation | compartment | EC | gene rule | PMID
1,3-beta-glucan synthase | UDP-D-glucose [cytoplasm] -> (1->3)-beta-D-glucan [cell envelope] + H+ [cytoplasm] + UDP [cytoplasm] | several | 2.4.1.34 | (RHO1 [YPR165W] and FKS1 [YLR342W]) or (RHO1 [YPR165W] and GSC2 [YGR032W]) or (RHO1 [YPR165W] and FKS3 [YMR306W]) | 7649185
1,6-beta-glucan synthase | UDP-D-glucose [cytoplasm] -> (1->6)-beta-D-glucan [cell envelope] + H+ [cytoplasm] + UDP [cytoplasm] | several | - | SKN1 [YGR143W] or KRE6 [YPR159W] | 8321211
alpha,alpha-trehalase | H2O + trehalose -> 2 D-glucose | vacuole | 3.2.1.28 | ATH1 [YPR026W] or NTH2 [YBR001C] | -
alpha,alpha-trehalose-phosphate synthase (UDP-forming) | D-glucose 6-phosphate + UDP-D-glucose -> alpha,alpha-trehalose 6-phosphate + H+ + UDP | cytoplasm | 2.4.1.15, 3.1.3.12 | (TPS1 [YBR126C] and TPS2 [YDR074W] and TSL1 [YML100W]) or (TPS1 [YBR126C] and TPS2 [YDR074W] and TPS3 [YMR261C]) | 21623372
trehalose-phosphatase | alpha,alpha-trehalose 6-phosphate + H2O -> phosphate + trehalose | cytoplasm | 2.4.1.15, 3.1.3.12 | (TPS1 [YBR126C] and TPS2 [YDR074W] and TSL1 [YML100W]) or (TPS1 [YBR126C] and TPS2 [YDR074W] and TPS3 [YMR261C]) | 21623372
alpha,alpha-trehalase | H2O + trehalose -> 2 D-glucose | cytoplasm | 3.2.1.28 | NTH1 [YDR001C] | 8764988
sucrose glucohydrolase | H2O + sucrose <-> D-fructose + D-glucose | cytoplasm | 3.2.1.10 | IMA2 [YOL157C] | -
Isomaltose 6-alpha-D-glucanohydrolase | H2O + Isomaltose <-> D-glucose + alpha-D-Glucose | cytoplasm | 3.2.1.10 | IMA2 [YOL157C] | -
Dextrin 6-alpha-D-glucanohydrolase | 2 H2O + Dextrin <-> 2 D-glucose | cytoplasm | 3.2.1.10 | IMA2 [YOL157C] | -
Oligo-1,6-glucosidase IMA2 (EC 3.2.1.10) (Alpha-glucosidase) (Isomaltase 2) | H2O + Starch <-> 2 alpha-D-Glucose | cytoplasm | 3.2.1.10 | IMA2 [YOL157C] | -
alpha-glucosidase | H2O + maltose -> 2 D-glucose | cytoplasm | 3.2.1.10, 3.2.1.20 | MAL32 [YBR299W] or IMA1 [YGR287C] or MAL12 [YGR292W] or IMA3 [YIL172C] or IMA5 [YJL216C] or IMA4 [YJL221C] | -
exo-1,3-beta-glucan glucohydrase | (1->3)-beta-D-glucan + H2O -> D-glucose | extracellular | 3.2.1.58, 3.2.1.6 | EXG2 [YDR261C] or BGL2 [YGR282C] or EXG1 [YLR300W] or DSE4 [YNR067C] or SPR1 [YOR190W] | 8458852
alpha-glucosidase | H2O + turanose <-> D-fructose + D-glucose | extracellular | 3.2.1.20 | MAL32 [YBR299W] or MAL12 [YGR292W] | -
glycogen (starch) synthase | UDP-D-glucose -> glycogen + H+ + UDP | cytoplasm | 2.4.1.11, 2.4.1.186 | (GSY1 [YFR015C] and GLG2 [YJL137C]) or (GSY1 [YFR015C] and GLG1 [YKR058W]) or (GLG2 [YJL137C] and GSY2 [YLR258W]) or (GLG1 [YKR058W] and GSY2 [YLR258W]) | 8900126
glucan 1,4-alpha-glucosidase | glycogen + H2O -> D-glucose | cytoplasm | 2.4.1.25, 3.2.1.33 | GDB1 [YPR184W] | 11094287
glycogen phosphorylase | glycogen + phosphate -> D-glucose 1-phosphate | cytoplasm | 2.4.1.1 | GPH1 [YPR160W] | -
alpha-glucosidase | H2O + 6-O-alpha-D-glucopyranosyl-D-fructofuranose -> D-fructose + D-glucose | cytoplasm | 3.2.1.20 | - | -
Maltodextrin glucosidase (maltotriose) | H2O + alpha-maltotriose -> D-glucose + maltose | extracellular | 3.2.1.20 | MAL32 [YBR299W] or MAL12 [YGR292W] | -

Genes: RHO1, FKS1, GSC2, FKS3, SKN1, KRE6, ATH1, NTH2, NTH1, TPS1, TPS2, TSL1, TPS3, MAL32, IMA1, MAL12, IMA3, IMA5, IMA4, EXG2, BGL2, EXG1, DSE4, SPR1, GDB1, GSY1, GLG2, GLG1, GSY2, GPH1, IMA2

Subsystem: Starch and sucrose metabolism